One subsystem of AGORA2 Bacillus cereus VD131, a genome-scale metabolic model of Bacillus cereus VD131, version 2.01: 6 reactions and 5 genes.

reaction | equation | compartment | EC | gene rule | PMID
carbamate hydro-lyase | Cyanate + H2O => Carbamate | cytosol | 4.2.1.104 | WP_001081567.1 or IIS_RS03275 | -
carbamate hydro-lyase | Carbamate + 2 H+ <=> CO2 + Ammonium | cytosol | 4.2.1.104 | WP_001081567.1 or IIS_RS03275 | -
Cyanate C-N-lyase | Cyanate + H+ + Bicarbonate <=> Carbamate + CO2 | cytosol | - | IIS_RS03275 or WP_001081567.1 | -
NADH:hydroxylamine oxidoreductase | H2O + NAD+ + Ammonium <=> 2 H+ + Hydroxylamine + NADH | cytosol | - | IIS_RS22470 or WP_002093521.1 | -
nitric oxide dioxygenase | NADH + 2 Nitric oxide + 2 O2 => H+ + NAD+ + 2 Nitrate | cytosol | 1.14.12.17 | 1053232.3.1645_87.peg | -
nitric oxide dioxygenase | NADPH + 2 Nitric oxide + 2 O2 => H+ + NADP+ + 2 Nitrate | cytosol | 1.14.12.17 | 1053232.3.1645_87.peg | -

Genes: WP_001081567.1, IIS_RS03275, IIS_RS22470, WP_002093521.1, 1053232.3.1645_87.peg

Subsystem: Nitrogen metabolism